One subsystem of Gut microbiome atlas model msp_0501, a genome-scale metabolic model of Megasphaera elsdenii (metagenomic species pangenome msp_0501): 65 reactions.
The model file names no subsystems; reactions are grouped by the subsystem or pathway that their identifiers have in BiGG, VMH, KEGG or MetaCyc, so a group may be only a fragment of its pathway.

1. ATP phosphohydrolase (protein-secreting), EC 3.6.1.3, 3.6.1.5, 3.6.1.8, 3.6.1.15, 3.6.3.1, 3.6.3.2, 3.6.3.3, 3.6.3.4, 3.6.3.5, 3.6.3.6, 3.6.3.7, 3.6.3.8, 3.6.3.9, 3.6.3.10, 3.6.3.11, 3.6.3.12, 3.6.3.14, 3.6.3.15, 3.6.3.16, 3.6.3.17, 3.6.3.18, 3.6.3.19, 3.6.3.20, 3.6.3.21, 3.6.3.22, 3.6.3.23, 3.6.3.24, 3.6.3.25, 3.6.3.26, 3.6.3.27, 3.6.3.28, 3.6.3.29, 3.6.3.30, 3.6.3.31, 3.6.3.32, 3.6.3.33, 3.6.3.34, 3.6.3.35, 3.6.3.36, 3.6.3.37, 3.6.3.38, 3.6.3.39, 3.6.3.40, 3.6.3.41, 3.6.3.42, 3.6.3.43, 3.6.3.44, 3.6.3.46, 3.6.3.47, 3.6.3.48, 3.6.3.49, 3.6.3.50, 3.6.3.51, 3.6.3.52, 3.6.3.53, 3.6.4.1, 3.6.4.2, 3.6.4.3, 3.6.4.4, 3.6.4.5, 3.6.4.6, 3.6.4.7, 3.6.4.8, 3.6.4.9, 3.6.4.10, 3.6.4.11, 3.6.1.-
   H2O + ATP -> ADP + Phosphate + H+  (cytosol)

2. ATP pyrophosphohydrolase, EC 3.6.1.8
   H2O + ATP -> PPi + AMP  (cytosol)

3. ATP:AMP phosphotransferase, EC 2.7.4.3
   ATP + AMP <-> 2 ADP  (cytosol)

4. Urea amidohydrolase, EC 3.5.1.5
   H2O + 2 H+ + Urea -> CO2 + 2 NH3  (cytosol)

5. ATP:carbamate phosphotransferase, EC 2.7.2.2
   ATP + CO2 + NH3 <-> ADP + H+ + Carbamoylphosphate  (cytosol)

6. AMP phosphoribohydrolase, EC 3.2.2.4
   H2O + AMP <-> ribose-5-phosphate + Adenine  (cytosol)

7. AMP:pyrophosphate phosphoribosyltransferase, EC 2.4.2.7, 2.4.2.8
   PRPP + Adenine -> PPi + AMP  (cytosol)

8. Adenine aminohydrolase, EC 3.5.4.2
   H2O + H+ + Adenine -> NH3 + HYXN  (cytosol)

9. IMP:pyrophosphate phosphoribosyltransferase, EC 2.4.2.8
   PRPP + HYXN -> PPi + IMP  (cytosol)

10. Inosine 5'-monophosphate phosphohydrolase, EC 3.1.3.5, 3.1.3.5
   H2O + IMP -> Phosphate + H+ + Inosine  (cytosol)

11. inosine:orthophosphate ribosyltransferase, EC 2.4.2.1, 2.4.2.15
   Phosphate + H+ + Inosine <-> HYXN + Ribose 1-phosphate  (cytosol)

12. Xanthine:NAD+ oxidoreductase, EC 1.17.1.4, 1.1.1.204
   H2O + NAD + HYXN <-> NADH + H+ + XAN  (cytosol)

13. xanthine:NAD+ oxidoreductase, EC 1.17.1.4, 1.1.1.204
   H2O + NAD + XAN -> NADH + H+ + Urate  (cytosol)

14. XMP:pyrophosphate phosphoribosyltransferase, EC 2.4.2.22, 2.4.2.8
   PRPP + XAN -> PPi + XMP  (cytosol)

15. IMP:NAD+ oxidoreductase, EC 1.1.1.205
   H2O + NAD + IMP <-> NADH + H+ + XMP  (cytosol)

16. Xanthosine-5'-phosphate:ammonia ligase (AMP-forming), EC 6.3.4.1, 6.3.5.2
   ATP + NH3 + XMP <-> PPi + AMP + H+ + GMP  (cytosol)

17. ATP:(d)GMP phosphotransferase, EC 2.7.4.8
   ATP + GMP <-> ADP + GDP  (cytosol)

18. Guanosine 5'-monophosphate phosphohydrolase, EC 3.1.3.5, 3.1.3.5
   H2O + GMP -> Phosphate + H+ + Guanosine  (cytosol)

19. guanosine:orthophosphate ribosyltransferase, EC 2.4.2.1, 2.4.2.15
   Phosphate + H+ + Guanosine <-> Guanine + Ribose 1-phosphate  (cytosol)

20. GMP:pyrophosphate phosphoribosyltransferase, EC 2.4.2.7, 2.4.2.8, 2.4.2.22
   PRPP + Guanine -> PPi + GMP  (cytosol)

21. Guanine aminohydrolase, EC 3.5.4.3
   H2O + H+ + Guanine -> NH3 + XAN  (cytosol)

22. Xanthosine:orthophosphate ribosyltransferase, EC 2.4.2.1
   Phosphate + H+ + Xanthosine <-> XAN + Ribose 1-phosphate  (cytosol)

23. Adenosine:orthophosphate ribosyltransferase, EC 2.4.2.1
   Phosphate + H+ + Adenosine <-> Adenine + Ribose 1-phosphate  (cytosol)

24. Deoxyadenosine:orthophosphate ribosyltransferase, EC 2.4.2.1, 2.4.2.4
   Phosphate + H+ + Deoxyadenosine <-> Adenine + deoxyribose-1-phosphate  (cytosol)

25. Deoxyguanosine:orthophosphate ribosyltransferase, EC 2.4.2.1, 2.4.2.4
   Phosphate + H+ + Deoxyguanosine <-> Guanine + deoxyribose-1-phosphate  (cytosol)

26. Deoxyinosine:orthophosphate ribosyltransferase, EC 2.4.2.1, 2.4.2.4
   Phosphate + H+ + Deoxyinosine <-> HYXN + deoxyribose-1-phosphate  (cytosol)

27. Xanthosine-5'-phosphate:L-glutamine amido-ligase (AMP-forming), EC 6.3.5.2
   H2O + ATP + L-Glutamine + XMP -> PPi + AMP + L-Glutamate + H+ + GMP  (cytosol)

28. Xanthosine 5'-phosphate phosphohydrolase, EC 3.1.3.5, 3.1.3.5
   H2O + XMP -> Phosphate + H+ + Xanthosine  (cytosol)

29. IMP 1,2-hydrolase (decyclizing), EC 3.5.4.10
   H2O + IMP <-> FAICAR  (cytosol)

30. IMP:L-aspartate ligase (GDP-forming), EC 6.3.4.4
   GTP + L-Aspartate + IMP <-> Phosphate + GDP + 2 H+ + Adenylosuccinate  (cytosol)

31. N6-(1,2-Dicarboxyethyl)AMP AMP-lyase, EC 4.3.2.2
   Adenylosuccinate <-> AMP + Fumarate  (cytosol)

32. 1-(5'-Phosphoribosyl)-5-amino-4-(N-succinocarboxamide)-imidazole, EC 4.3.2.2
   SAICAR <-> Fumarate + AICAR  (cytosol)

33. 10-Formyltetrahydrofolate:5'-phosphoribosyl-5-amino-4-, EC 2.1.2.3
   10-Formyltetrahydrofolate + AICAR -> Tetrahydrofolate + FAICAR  (cytosol)

34. Adenosine 5'-monophosphate phosphohydrolase, EC 3.1.3.5, 3.1.3.5
   H2O + AMP -> Phosphate + H+ + Adenosine  (cytosol)

35. Adenosine 3',5'-phosphate 5'-nucleotidohydrolase, EC 3.1.4.17
   H2O + cAMP -> AMP  (cytosol)

36. Guanosine 5'-triphosphate pyrophosphohydrolase, EC 3.6.1.8, 3.6.1.19
   H2O + GTP -> PPi + GMP  (cytosol)

37. ATP:GTP 3'-pyrophosphotransferase, EC 2.7.6.5
   ATP + GTP -> AMP + Guanosine 5'-triphosphate,3'-diphosphate  (cytosol)

38. Guanosine 3'-diphosphate 5'-triphosphate 5'-phosphohydrolase, EC 3.6.1.11, 3.6.1.40
   H2O + Guanosine 5'-triphosphate,3'-diphosphate -> Phosphate + H+ + Guanosine 3',5'-bis(diphosphate)  (cytosol)

39. GTP:pyruvate O2-phosphotransferase, EC 2.7.1.40
   GDP + Phosphoenolpyruvate -> Pyruvate + GTP  (cytosol)

40. Inosine 5'-triphosphate pyrophosphohydrolase, EC 3.6.1.8, 3.6.1.19
   H2O + ITP -> PPi + IMP  (cytosol)

41. ADPribose ribophosphohydrolase, EC 3.6.1.13
   H2O + ADPribose -> AMP + ribose-5-phosphate  (cytosol)

42. 5-Phosphoribosylamine:pyrophosphate phosphoribosyltransferase, EC 2.4.2.14
   H2O + L-Glutamine + PRPP -> PPi + L-Glutamate + 5-Phosphoribosylamine  (cytosol)

43. 5-Phospho-D-ribosylamine:glycine ligase (ADP-forming), EC 6.3.4.13
   ATP + Glycine + 5-Phosphoribosylamine -> ADP + Phosphate + H+ + GAR  (cytosol)

44. 10-Formyltetrahydrofolate:5'-phosphoribosylglycinamide, EC 2.1.2.2
   10-Formyltetrahydrofolate + GAR -> H+ + Tetrahydrofolate + N-Formyl-GAR  (cytosol)

45. 5'-Phosphoribosylformylglycinamide:L-glutamine amido-ligase, EC 6.3.5.3
   H2O + ATP + L-Glutamine + N-Formyl-GAR -> ADP + Phosphate + L-Glutamate + H+ + 5'-Phosphoribosylformylglycinamidine  (cytosol)

46. 2-(Formamido)-N1-(5-phosphoribosyl)acetamidine cyclo-ligase, EC 6.3.3.1
   ATP + 5'-Phosphoribosylformylglycinamidine <-> ADP + Phosphate + H+ + AIR  (cytosol)

47. XTP pyrophosphohydrolase, EC 3.6.1.19
   H2O + XTP -> PPi + XMP  (cytosol)

48. 2'-Deoxyinosine-5'-triphosphate pyrophosphohydrolase, EC 3.6.1.19
   H2O + dITP -> PPi + dIMP  (cytosol)

49. 2',3'-Cyclic AMP 3'-nucleotidohydrolase, EC 3.1.4.16
   H2O + 2',3'-Cyclic AMP -> 3'-AMP  (cytosol)

50. 3'-Adenosine monophosphate phosphohydrolase, EC 3.1.3.6
   H2O + 3'-AMP -> Phosphate + H+ + Adenosine  (cytosol)

51. 1-(5'-Phosphoribosyl)-5-amino-4-imidazolecarboxamide:pyrophosphate, EC 2.4.2.7
   PRPP + 5-Amino-4-imidazolecarboxyamide -> PPi + AICAR  (cytosol)

52. 1-(5-Phosphoribosyl)-5-amino-4-carboxyimidazole:L-aspartate ligase, EC 6.3.2.6
   ATP + L-Aspartate + 5'-Phosphoribosyl-4-carboxy-5-aminoimidazole -> ADP + Phosphate + 2 H+ + SAICAR  (cytosol)

53. 2',3'-Cyclic GMP 3'-nucleotidohydrolase, EC 3.1.4.16
   H2O + 2',3'-Cyclic GMP -> Gp  (cytosol)

54. Guanosine 3'-phosphate phosphohydrolase, EC 3.1.3.6
   H2O + Gp -> Phosphate + H+ + Guanosine  (cytosol)

55. 5-carboxyamino-1-(5-phospho-D-ribosyl)imidazole carboxymutase, EC 5.4.99.18
   5'-Phosphoribosyl-4-carboxy-5-aminoimidazole -> H+ + 5-phosphoribosyl-5-carboxyaminoimidazole  (cytosol)

56. Ribonucleotide reductase: GDP, EC 1.17.4.1
   GDP + trdrd -> H2O + dGDP + trdox  (cytosol)

57. dATP:pyruvate O2-phosphotransferase, EC 2.7.1.40
   Phosphoenolpyruvate + dGDP -> Pyruvate + dGTP  (cytosol)

58. 2'-Deoxyguanosine 5'-triphosphate pyrophosphohydrolase, EC 3.6.1.19
   H2O + dGTP -> PPi + dGMP  (cytosol)

59. 2'-Deoxyguanosine 5'-monophosphate phosphohydrolase, EC 3.1.3.5, 3.1.3.5
   H2O + dGMP -> Phosphate + H+ + Deoxyguanosine  (cytosol)

60. dGTP triphosphohydrolase, EC 3.1.5.1
   H+ + Deoxyguanosine + Triphosphate -> H2O + dGTP  (cytosol)

61. ATP:(d)GMP phosphotransferase, EC 2.7.4.12, 2.7.4.8
   ATP + dGMP <-> ADP + dGDP  (cytosol)

62. Ribonucleotide reductase: GTP, EC 1.17.4.2
   GTP + trdrd -> H2O + dGTP + trdox  (cytosol)

63. 3'-Phosphoadenylylsulfate nucleotidohydrolase, EC 3.6.1.9, 3.6.2.2
   H2O + 3-phosphoadenylylsulfate -> Adenosine 3-5-bisphosphate + Sulfate + H+  (cytosol)

64. ATP:sulfate adenylyltransferase, EC 2.7.7.4
   ATP + Sulfate + H+ -> PPi + APS  (cytosol)

65. ATP:adenylylsulfate 3'-phosphotransferase, EC 2.7.1.25
   ATP + APS -> ADP + 3-phosphoadenylylsulfate  (cytosol)

Subsystem: Purine metabolism